AGORA2 Escherichia coli O104 H4 str Ec11 4984: Starch and sucrose metabolism
Organism: Escherichia coli O104 H4 str Ec11 4984
25 reactions and 29 genes.

reaction | equation | compartment | EC | gene rule | PMID
Amylomaltase (maltotriose) | Maltose + maltotriose -> D-glucose + Maltotetraose | cytosol | 2.4.1.25 | BAE68_RS12400 | -
beta-glucosidase (methyl-alpha-D-glucoside) | Water + alpha-Methyl-D-glucoside <-> D-glucose + methanol | cytosol | 3.2.1.21 | WP_000871517.1 | -
beta-glucosidase | Water + beta-Methylglucoside <-> D-glucose + methanol | cytosol | 3.2.1.21 | WP_000871517.1 | -
Maltose phosphorylase | Maltose + hydrogenphosphate <-> beta D-Glucose 1-phosphate + D-glucose | cytosol | 2.4.1.8 | BAE68_RS00375 and BAE68_RS00375 | -
alpha,alpha-Trehalose:orthophosphate beta-D-glucosyltransferase | hydrogenphosphate + Trehalose <-> beta D-Glucose 1-phosphate + D-glucose | cytosol | 2.4.1.64 | BAE68_RS00375 and BAE68_RS00375 | -
Sucrose:sucrose 1F-beta-D-fructosyltransferase | 2 Sucrose <-> 1F-beta-D-Fructosylsucrose + D-glucose | cytosol | - | BAE68_RS23470 or WP_001297200.1 | -
Amylomaltase (maltotetraose) | Maltose + Maltotetraose -> D-glucose + maltopentaose | cytosol | 2.4.1.25 | BAE68_RS12400 | -
Amylomaltase (maltopentaose) | Maltose + maltopentaose -> D-glucose + Maltohexaose | cytosol | 2.4.1.25 | BAE68_RS12400 | -
Amylomaltase (maltohexaose) | Maltose + Maltohexaose -> D-glucose + maltoheptaose | cytosol | 2.4.1.25 | BAE68_RS12400 | -
Maltodextrin phosphorylase (maltoheptaose) | maltoheptaose + hydrogenphosphate <-> D-Glucose 1-phosphate + Maltohexaose | cytosol | 2.4.1.1 | WP_000081909.1 or BAE68_RS12405 | -
3 phospho D glyceroyl phosphate alpha D glucose 1 phosphate 6 phosphotransferase | 3-Phospho-D-glyceroyl phosphate + D-Glucose 1-phosphate <-> 3-Phospho-D-glycerate + Alpha-D-Glucose 1,6-bisphosphate | cytosol | - | BAE68_RS15540 | -
Maltodextrin phosphorylase (maltopentaose) | maltopentaose + hydrogenphosphate <-> D-Glucose 1-phosphate + Maltotetraose | cytosol | 2.4.1.1 | BAE68_RS12405 or WP_000081909.1 | -
Maltodextrin phosphorylase (maltohexaose) | Maltohexaose + hydrogenphosphate <-> D-Glucose 1-phosphate + maltopentaose | cytosol | 2.4.1.1 | WP_000081909.1 or BAE68_RS12405 | -
1,4-beta-D-Glucan glucohydrolase | cellobiose + Water -> 2 D-glucose | cytosol | 3.2.1.21 | WP_000871517.1 | -
beta-glucoside kinase, cellobiose kinase | ATP + cellobiose -> 6-Phospho-beta-D-glucosyl-(1,4)-D-glucose + ADP + proton | cytosol | - | WP_001116554.1 or BAE68_RS25210 | -
glycogen synthase (ADPGlc) | ADP alpha-D-glucoside(2-) -> ADP + Glycogen + proton | cytosol | 2.4.1.21 | BAE68_RS12475 | -
glycogen phosphorylase | Glycogen + hydrogenphosphate -> D-Glucose 1-phosphate | cytosol | - | (WP_000081909.1 or BAE68_RS12405) or (BAE68_RS12470 or WP_000993449.1) | -
Alpha-Glucosidase | Water + Maltose -> 2 D-glucose | cytosol | 3.2.1.20 | WP_000695479.1 or BAE68_RS20515 or (BAE68_RS22085 or WP_000649004.1) | -
maltose-6-phosphate hydrolase | Water + Maltose 6-phosphate -> D-Glucose 6-phosphate + D-glucose | cytosol | 3.2.1.122 | - | -
alpha,alpha-trehalose-phosphate synthase (UDP-forming) | D-Glucose 6-phosphate + UDPglucose -> proton + alpha,alpha-Trehalose 6-phosphate + UDP | cytosol | 2.4.1.15 | BAE68_RS03995 | -
trehalose-6-phosphate hydrolase | Water + alpha,alpha-Trehalose 6-phosphate -> D-Glucose 6-phosphate + D-glucose | cytosol | 3.2.1.93 | BAE68_RS17440 | -
trehalose-phosphatase | Water + alpha,alpha-Trehalose 6-phosphate -> hydrogenphosphate + Trehalose | cytosol | 3.1.3.12 | BAE68_RS04000 | -
Alpha, Alpha-Trehalase | Water + Trehalose -> 2 D-glucose | cytosol | 3.2.1.28 | (WP_000841714.1 or WP_000934203.1 or BAE68_RS25580) or BAE68_RS13085 or (BAE68_RS01900 or WP_000945924.1) | -
maltose O-acetyltransferase | Acetyl-CoA + Maltose <-> Acetyl-maltose + Coenzyme A | cytosol | 2.3.1.79 | BAE68_RS20820 or WP_000102564.1 | -
UDPglucose Pyrophosphohydrolase | Water + UDPglucose -> D-Glucose 1-phosphate + 2 proton + UMP | cytosol | 3.6.1.45, 3.6.1.8, 3.6.1.9 | BAE68_RS20930 | -